AGORA2 Pseudomonas monteilii NBRC 103158: Aminobenzoate degradation
Organism: Pseudomonas monteilii NBRC 103158
3 reactions and 6 genes.
Reactions are grouped by the subsystem they have in other AGORA2 strains.

reaction | equation | compartment | EC | gene rule | PMID
4HBZCL: 4 hydroxybenzoate carboxy lyase phenol forming | 4-hydroxybenzoate + H+ <-> CO2 + Phenol | cytoplasm | - | g.242449.CDS.339 | -
4NTPPH2: 4-Nitrophenyl phosphate phosphohydrolase | 4-nitrophenyl phosphate(2-) + H2O -> H+ + phosphate + 4-Hydroxynitrobenzene, p-Nitrophenol | cytoplasm | 3.1.3.1, 3.1.3.2, 3.1.3.41 | g.242449.CDS.5725 | -
BZAMAH: Acylamide aminohydrolase | Benzamide + H2O -> benzoate + Ammonium | cytoplasm | 3.5.1.4 | g.242449.CDS.1844 or g.242449.CDS.1336 or g.242449.CDS.2663 or g.242449.CDS.5653 | -

Genes: g.242449.CDS.339, g.242449.CDS.5725, g.242449.CDS.1844, g.242449.CDS.1336, g.242449.CDS.2663, g.242449.CDS.5653